Riboflavin metabolism - Ehrlichia ruminantium Welgevonden (South Africa)
KEGG pathway eru00740
Organism: Ehrlichia ruminantium Welgevonden (South Africa) (Prokaryotes > Bacteria > Alphaproteobacteria > Ehrlichia)
Projected from a reference pathway through KEGG orthologs, so not all of it need apply to this organism.
Class: Metabolism > Metabolism of cofactors and vitamins

[Riboflavin biosynthesis, plants and bacteria, GTP => riboflavin/FMN/FAD (module M00125, partly present)]
Step 1: GTP => 2,5-Diamino-6-(5-phospho-D-ribosylamino)pyrimidin-4(3H)-one. GTP + 4 H2O <=> Formate + 2,5-Diamino-6-(5-phospho-D-ribosylamino)pyrimidin-4(3H)-one + 2 Orthophosphate (R00425, EC 3.5.4.25). Catalysed by GTP cyclohydrolase II: Erum0310.
Step 2: 2,5-Diamino-6-(5-phospho-D-ribosylamino)pyrimidin-4(3H)-one => 5-Amino-6-(5'-phosphoribosylamino)uracil. 2,5-Diamino-6-(5-phospho-D-ribosylamino)pyrimidin-4(3H)-one + H2O <=> 5-Amino-6-(5'-phosphoribosylamino)uracil + Ammonia (R03459, EC 3.5.4.26). Catalysed by diaminohydroxyphosphoribosylaminopyrimidine deaminase / 5-amino-6-(5-phosphoribosylamino)uracil reductase: ribD (Erum1140).
Step 3: 5-Amino-6-(5'-phosphoribosylamino)uracil => 5-Amino-6-(5'-phospho-D-ribitylamino)uracil. 5-Amino-6-(5'-phospho-D-ribitylamino)uracil + NADP+ <=> 5-Amino-6-(5'-phosphoribosylamino)uracil + NADPH + H+ (R03458, EC 1.1.1.193). Catalysed by diaminohydroxyphosphoribosylaminopyrimidine deaminase / 5-amino-6-(5-phosphoribosylamino)uracil reductase: ribD.
Step 4: 5-Amino-6-(5'-phospho-D-ribitylamino)uracil => 5-Amino-6-(1-D-ribitylamino)uracil. Reaction R07280. No gene is listed for this step.
Step 5: New starting compound: D-Ribulose 5-phosphate => L-3,4-Dihydroxybutan-2-one 4-phosphate. D-Ribulose 5-phosphate <=> L-3,4-Dihydroxybutan-2-one 4-phosphate + Formate (R07281, EC 4.1.99.12). Catalysed by 3,4-dihydroxy 2-butanone 4-phosphate synthase: ribB (Erum0800).
Step 6: 5-Amino-6-(1-D-ribitylamino)uracil + L-3,4-Dihydroxybutan-2-one 4-phosphate => 6,7-Dimethyl-8-(D-ribityl)lumazine. 5-Amino-6-(1-D-ribitylamino)uracil + L-3,4-Dihydroxybutan-2-one 4-phosphate <=> 6,7-Dimethyl-8-(D-ribityl)lumazine + 2 H2O + Orthophosphate (R04457, EC 2.5.1.78). Catalysed by 6,7-dimethyl-8-ribityllumazine synthase: probable_ribH (Erum3130).
Step 7: 6,7-Dimethyl-8-(D-ribityl)lumazine => Riboflavin. 2 6,7-Dimethyl-8-(D-ribityl)lumazine <=> Riboflavin + 5-Amino-6-(1-D-ribitylamino)uracil (R00066, EC 2.5.1.9). Catalysed by riboflavin synthase: probable_ribE (Erum7390).
Step 8: Riboflavin => FMN. ATP + Riboflavin <=> ADP + FMN (R00549, EC 2.7.1.26). Catalysed by riboflavin kinase / FMN adenylyltransferase: ribF (Erum8130).
Step 9: FMN => FAD. ATP + FMN <=> Diphosphate + FAD (R00161, EC 2.7.7.2). Catalysed by riboflavin kinase / FMN adenylyltransferase: ribF.
